KBase model GCF_000819445.1: Valine, leucine and isoleucine degradation
Organism: Corynebacterium humireducens NBRC 106098 = DSM 45392
14 reactions and 15 genes.
The model file names no subsystems; reactions are grouped by the subsystem or pathway that their identifiers have in BiGG, VMH, KEGG or MetaCyc, so a group may be only a fragment of its pathway.

1. (2S,3S)-3-hydroxy-2-methylbutanoyl-CoA:NAD+ oxidoreductase, EC 1.1.1.178, 1.1.1.35
   NAD + 2-methyl-3-hydroxy-butyryl-CoA ⇌ NADH + H+ + 2-Methylacetoacetyl-CoA  (cytosol)
   Genes: B842_RS01260

2. acetyl-CoA:propanoyl-CoA 2-C-acetyltransferase, EC 2.3.1.16, 2.3.1.9
   Acetyl-CoA + Propionyl-CoA ⇌ CoA + 2-Methylacetoacetyl-CoA  (cytosol)
   Genes: B842_RS10245 and B842_RS12720 and B842_RS03835

3. 2-methylpropanoyl-CoA:enzyme N6-(dihydrolipoyl)lysine S-(2-methylpropanoyl)transferase, EC 2.3.1.168
   Dihydrolipoamide + Isobutyryl-CoA ⇌ CoA + S-(2-Methylpropionyl)-dihydrolipoamide  (cytosol)
   Genes: B842_RS09070

4. L-Isoleucine:2-oxoglutarate aminotransferase, EC 2.6.1.42
   2-Oxoglutarate + L-Isoleucine ⇌ L-Glutamate + 3MOP  (cytosol)
   Genes: B842_RS09055

5. L-Valine:2-oxoglutarate aminotransferase, EC 2.6.1.42, 2.6.1.6
   2-Oxoglutarate + L-Valine ⇌ L-Glutamate + 3-Methyl-2-oxobutanoate  (cytosol)
   Genes: B842_RS09055

6. L-Leucine:2-oxoglutarate aminotransferase, EC 2.6.1.42, 2.6.1.6, 2.6.1.67
   2-Oxoglutarate + L-Leucine ⇌ L-Glutamate + 4MOP  (cytosol)
   Genes: B842_RS09055

7. (S)-3-Hydroxyisobutyryl-CoA hydro-lyase, EC 4.2.1.17
   H2O + Methacrylyl-CoA ⇌ (S)-3-Hydroxyisobutyryl-CoA  (cytosol)
   Genes: B842_RS12725 and B842_RS12715 and B842_RS07215

8. (S)-3-Hydroxyisobutyryl-CoA hydrolase, EC 3.1.2.4
   H2O + (S)-3-Hydroxyisobutyryl-CoA → CoA + H+ + 3-Hydroxyisobutyrate  (cytosol)
   Genes: B842_RS02565 and B842_RS04150 and B842_RS02570

9. (2S,3S)-3-Hydroxy-2-methylbutanoyl-CoA hydro-liase, EC 4.2.1.17
   2-methyl-3-hydroxy-butyryl-CoA ⇌ H2O + Tiglyl-CoA  (cytosol)
   Genes: (B842_RS12725 and B842_RS12715 and B842_RS07215) or B842_RS01260

10. 3-Methylbutanoyl-CoA:(acceptor) 2,3-oxidoreductase, EC 1.3.8.4, 1.3.99.10, 1.3.99.3
   FADH2 + Dimethylacryloyl-CoA → FAD + H+ + Isovaleryl-CoA  (cytosol)
   Genes: B842_RS03805

11. 3-methylbutanoyl-CoA:enzyme N6-(dihydrolipoyl)lysine S-(3-methylbutanoyl)transferase, EC 2.3.1.168
   Dihydrolipoamide + Isovaleryl-CoA ⇌ CoA + S-(3-Methylbutanoyl)-dihydrolipoamide-E  (cytosol)
   Genes: B842_RS09070

12. 3-Methylcrotonoyl-CoA:carbon-dioxide ligase (ADP-forming), EC 6.4.1.4
   ATP + H2CO3 + Dimethylacryloyl-CoA ⇌ ADP + Phosphate + H+ + 3-Methylglutaconyl-CoA  (cytosol)
   Genes: B842_RS03800 or B842_RS03795

13. (S)-2-methylbutanoyl-CoA:enzyme N6-(dihydrolipoyl)lysine S-(2-methylbutanoyl)transferase, EC 2.3.1.168
   Dihydrolipoamide + 2-Methylbutyryl-CoA ⇌ CoA + S-(2-Methylbutanoyl)-dihydrolipoamide-E  (cytosol)
   Genes: B842_RS09070

14. (S)-3-Hydroxy-3-methylglutaryl-CoA hydro-lyase (trans-3-methylglutaconyl-CoA-forming), EC 4.2.1.18
   HMG-CoA → H2O + 3-Methylglutaconyl-CoA  (cytosol)

Genes: B842_RS02565, B842_RS04150, B842_RS02570, B842_RS01260, B842_RS09070, B842_RS09055, B842_RS12725, B842_RS12715, B842_RS07215, B842_RS03805, B842_RS03800, B842_RS03795, B842_RS10245, B842_RS12720, B842_RS03835